Lysine biosynthesis in Clostridium tertium (metagenomic species pangenome msp_1046)
Subsystem of Gut microbiome atlas model msp_1046, a genome-scale metabolic model of Clostridium tertium (metagenomic species pangenome msp_1046). It holds 14 reactions.
The model file names no subsystems; reactions are grouped by the subsystem or pathway that their identifiers have in BiGG, VMH, KEGG or MetaCyc, so a group may be only a fragment of its pathway.

- H2O + Acetyl-CoA + 2-Oxoglutarate → CoA + H+ + Homocitrate in the cytosol. 2-Hydroxybutane-1,2,4-tricarboxylate 2-oxoglutarate-lyase (EC 2.3.3.14, 4.1.3.21), no gene assigned.
- 2-Oxoglutarate + L-2-Aminoadipate ⇌ L-Glutamate + 2-Oxoadipate in the cytosol. L-2-Aminoadipate:2-oxoglutarate aminotransferase (EC 2.6.1.39), no gene assigned.
- 2-Oxoglutarate + N-acetyl-LL-2,6-diaminopimelate ⇌ L-Glutamate + L-2-Acetamido-6-oxopimelate in the cytosol. Acetyl-L,L-diaminopimelate aminotransferase (EC 2.6.1.-), no gene assigned.
- 2-Oxoglutarate + N-Succinyl-L-2,6-diaminopimelate ⇌ L-Glutamate + N-Succinyl-L-2-amino-6-oxopimelate in the cytosol. N-Succinyl-L-2,6-diaminoheptanedioate:2-ocoglytarate (EC 2.6.1.17), no gene assigned.
- H2O + Acetyl-CoA + tetrahydrodipicolinate ⇌ CoA + L-2-Acetamido-6-oxopimelate in the cytosol. Acetyl-CoA:L-2,3,4,5-tetrahydrodipicolinate N2-acetyltransferase (EC 2.3.1.89), no gene assigned.
- H2O + N-acetyl-LL-2,6-diaminopimelate → Acetate + LL-2,6-Diaminopimelate in the cytosol. N6-Acetyl-LL-2,6-diaminoheptanedioate amidohydrolase (EC 3.5.1.47), no gene assigned.
- H2O + N-Succinyl-L-2,6-diaminopimelate ⇌ Succinate + LL-2,6-Diaminopimelate in the cytosol. N-Succinyl-LL-2,6-diaminoheptanedioate amidohydrolase (EC 3.5.1.18), no gene assigned.
- LL-2,6-Diaminopimelate ⇌ meso-2,6-Diaminopimelate in the cytosol. LL-2,6-Diaminoheptanedioate 2-epimerase (EC 5.1.1.7), no gene assigned.
- H+ + meso-2,6-Diaminopimelate → CO2 + L-Lysine in the cytosol. meso-2,6-Diaminoheptanedioate carboxy-lyase (EC 4.1.1.20), no gene assigned.
- ATP + meso-2,6-Diaminopimelate + UDP-N-acetylmuramoyl-L-alanyl-D-glutamate → ADP + Phosphate + H+ + UDP-N-acetylmuramoyl-L-alanyl-D-gamma-glutamyl-meso-2-6-diaminopimelate in the cytosol. UDP-N-acetylmuramoyl-L-alanyl-D-glutamate:meso-2,6- (EC 6.3.2.13), no gene assigned.
- ATP + Ala-Ala + UDP-N-acetylmuramoyl-L-alanyl-D-gamma-glutamyl-meso-2-6-diaminopimelate → ADP + Phosphate + H+ + UDP-N-acetylmuramoyl-L-alanyl-D-glutamyl-6-carboxy-L-lysyl-D-alanyl- D-alanine in the cytosol. UDP-N-acetylmuramoyl-L-alanyl-D-glutamyl-meso-2,6- (EC 6.3.2.10, 6.3.2.15), no gene assigned.
- 2-Oxoglutarate + LL-2,6-Diaminopimelate → H2O + L-Glutamate + H+ + tetrahydrodipicolinate in the cytosol. LL-2,6-diaminoheptanedioate:2-oxoglutarate aminotransferase (EC 2.6.1.83), no gene assigned.
- NAD + tetrahydrodipicolinate ⇌ NADH + H+ + Dihydrodipicolinate in the cytosol. 2,3,4,5-Tetrahydrodipicolinate:NAD+ oxidoreductase (EC 1.3.1.26), no gene assigned.
- NADP + tetrahydrodipicolinate ⇌ NADPH + H+ + Dihydrodipicolinate in the cytosol. 2,3,4,5-Tetrahydrodipicolinate:NADP+ oxidoreductase (EC 1.3.1.26), no gene assigned.